# De Novo Triacylglycerol Biosynthesis TG(10:0/i-13:0/22:0) (SMP0032101, PW033000)

Organism: Homo sapiens
Category: Metabolite Pathway / Metabolic

## Description
A triglyceride (TG, triacylglycerol, TAG, or triacylglyceride) is an ester derived from glycerol and three fatty acids. Triglycerides are the main constituents of body fat in humans and other animals, as well as vegetable fat. They are also present in the blood to enable the bidirectional transference of adipose fat and blood glucose from the liver, and are a major component of human skin oils. (Wikipedia) De novo biosynthesis of triglycerides is also known as the phosphatidic acid pathway, and it is mainly associated with the liver and adipose tissue. All membrane-localized enzymes are coloured dark green in the image. First, dihydroxyacetone phosphate (or glycerone phosphate) from glycolysis is used by the cytosolic enzyme glycerol-3-phosphate dehydrogenase [NAD(+)] to synthesize sn-glycerol 3-phosphate. Second, the mitochondrial outer membrane enzyme glycerol-3-phosphate acyltransferase esterifies an acyl-group to the sn-1 position of sn-glycerol 3-phosphate to form 1-acyl-sn-glycerol 3-phosphate (lysophosphatidic acid or LPA). The next three steps are localized to the endoplasmic reticulum membrane. The enzyme 1-acyl-sn-glycerol-3-phosphate acyltransferase converts LPA into phosphatidic acid (1,2-diacyl-sn-glycerol 3-phosphate) by esterifying an acyl-group to the sn-2 position of the glycerol backbone. Next, magnesium-dependent phosphatidate phosphatase catalyzes the conversion of phosphatidic acid into diacylglycerol. Last, the enzyme diacylglycerol O-acyltransferase synthesizes triacylglycerol from diacylglycerol and a fatty acyl-CoA.

## Reactions
1. NADH + Dihydroxyacetone phosphate + Hydrogen Ion => NAD + Glycerol 3-phosphate; catalysed by Glycerol-3-phosphate dehydrogenase [NAD(+)], cytoplasmic (GPD1)
2. Decanoyl-CoA + Glycerol 3-phosphate => Coenzyme A + LPA(10:0/0:0); catalysed by Glycerol-3-phosphate acyltransferase 1, mitochondrial (GPAM)
3. LPA(10:0/0:0) + Isotridecanoyl-CoA => Coenzyme A + PA(10:0/i-13:0); catalysed by 1-acyl-sn-glycerol-3-phosphate acyltransferase alpha (AGPAT1)
4. Water + PA(10:0/i-13:0) => DG(10:0/i-13:0/0:0) + Phosphate; catalysed by Phosphatidate phosphatase LPIN1 (LPIN1)
5. DG(10:0/i-13:0/0:0) + Docosanoyl-CoA => Coenzyme A + TG(10:0/i-13:0/22:0); catalysed by Diacylglycerol O-acyltransferase 1 (DGAT1)

## Linked pathways
Glycolysis via Dihydroxyacetone phosphate

## Proteins
Glycerol-3-phosphate acyltransferase 1, mitochondrial (GPAM, Q9HCL2); Glycerol-3-phosphate dehydrogenase [NAD(+)], cytoplasmic (GPD1, P21695); 1-acyl-sn-glycerol-3-phosphate acyltransferase alpha (AGPAT1, Q99943); Diacylglycerol O-acyltransferase 1 (DGAT1, O75907); Phosphatidate phosphatase LPIN1 (LPIN1, Q14693)

## Metabolites
Coenzyme A; DG(10:0/i-13:0/0:0); Decanoyl-CoA; Dihydroxyacetone phosphate; Docosanoyl-CoA; Glycerol 3-phosphate; Hydrogen Ion; Isotridecanoyl-CoA; LPA(10:0/0:0); NAD; NADH; PA(10:0/i-13:0); Phosphate; TG(10:0/i-13:0/22:0); Water

## References
PMID 18238778, PMID 21873652, PMID 16214399, PMID 8944226, PMID 24549054, PMID 7772607, PMID 14702039, PMID 17974005